One subsystem of AGORA 1.03 Hafnia alvei BIDMC 31, a genome-scale metabolic model of Hafnia alvei BIDMC 31: 25 reactions and 42 genes.

1. Aminoacetone:Oxygen Oxidoreductase (Deaminating) (Flavin-Containing), EC 1.4.3.21, 1.4.3.4, 1.4.3.6
   ammonioacetone + Water + O2 → Hydrogen peroxide + methylglyoxal + Ammonium  (cytosol)
   Genes: g.209992.CDS.1287

2. aspartate kinase, irreversible
   L-aspartate(1-) + ATP → 4-Phospho-L-aspartate + ADP  (cytosol)
   Genes: (g.209992.CDS.4898 or g.209992.CDS.349 or g.209992.CDS.4980) or g.209992.CDS.4319

3. aspartate-semialdehyde dehydrogenase, EC 1.2.1.11
   L-Aspartate 4-semialdehyde + Nicotinamide adenine dinucleotide phosphate + hydrogenphosphate ⇌ 4-Phospho-L-aspartate + proton + Nicotinamide adenine dinucleotide phosphate - reduced  (cytosol)
   Genes: (g.209992.CDS.3032 or g.209992.CDS.2539 or g.209992.CDS.1959) or (g.209992.CDS.3032 or g.209992.CDS.1959 or g.209992.CDS.2539)

4. Choline sulfate sulfohydrolase, EC 3.1.6.6
   Choline sulfate + Water → Choline + proton + sulfate  (cytosol)
   Genes: g.209992.CDS.2860 or g.209992.CDS.4814

5. choline dehydrogenase, EC 1.1.1, 1.1.1.1
   Choline + Nicotinamide adenine dinucleotide → betaine aldehyde + proton + Nicotinamide adenine dinucleotide - reduced  (cytosol)
   Genes: g.209992.CDS.671 or (g.209992.CDS.1912 or g.209992.CDS.4894 or g.209992.CDS.2039 or g.209992.CDS.1716 or g.209992.CDS.4716)

6. betaine-aldehyde dehydrogenase, EC 1.2.1.8
   betaine aldehyde + Water + Nicotinamide adenine dinucleotide → glycine betaine + 2 proton + Nicotinamide adenine dinucleotide - reduced  (cytosol)
   Genes: g.209992.CDS.339

7. betaine-aldehyde dehydrogenase, EC 1.2.1.8
   betaine aldehyde + Water + Nicotinamide adenine dinucleotide phosphate → glycine betaine + 2 proton + Nicotinamide adenine dinucleotide phosphate - reduced  (cytosol)
   Genes: g.209992.CDS.339

8. homoserine dehydrogenase (NADH)
   L-homoserine + Nicotinamide adenine dinucleotide ⇌ L-Aspartate 4-semialdehyde + proton + Nicotinamide adenine dinucleotide - reduced  (cytosol)
   Genes: (g.209992.CDS.349 or g.209992.CDS.4980) or (g.209992.CDS.4980 or g.209992.CDS.349)

9. homoserine dehydrogenase (NADPH), EC 1.1.1.3
   L-homoserine + Nicotinamide adenine dinucleotide phosphate ⇌ L-Aspartate 4-semialdehyde + proton + Nicotinamide adenine dinucleotide phosphate - reduced  (cytosol)
   Genes: (g.209992.CDS.4980 or g.209992.CDS.349) or (g.209992.CDS.4980 or g.209992.CDS.349)

10. homoserine kinase, EC 2.7.1.39
   ATP + L-homoserine → ADP + proton + O-phosphonato-L-homoserine(2-)  (cytosol)
   Genes: g.209992.CDS.747

11. Threonine Synthase, EC 4.2.3.1
   Water + O-phosphonato-L-homoserine(2-) → hydrogenphosphate + L-threonine  (cytosol)
   Genes: g.209992.CDS.91

12. Threonine aldolase
   L-threonine → acetaldehyde + Glycine  (cytosol)
   Genes: g.209992.CDS.1592

13. glycine-cleavage complex, EC 1.4.4.2
   Glycine + proton + Lipoylprotein → S-Aminomethyldihydrolipoylprotein + carbon dioxide  (cytosol)
   Genes: g.209992.CDS.3087

14. glycine cleavage complex, EC 2.1.2.10
   S-Aminomethyldihydrolipoylprotein + 5,6,7,8-Tetrahydrofolate → Dihydrolipolprotein + 5,10-Methylenetetrahydrofolate + Ammonium  (cytosol)
   Genes: (g.209992.CDS.3436 and g.209992.CDS.3806) or g.209992.CDS.2272

15. glycine-cleavage complex, EC 1.8.1.4
   Dihydrolipolprotein + Nicotinamide adenine dinucleotide → proton + Lipoylprotein + Nicotinamide adenine dinucleotide - reduced  (cytosol)
   Genes: (g.209992.CDS.3087 and g.209992.CDS.3806) or (unknown gene and g.209992.CDS.3806 and unknown gene)

16. glycine C-acetyltransferase, EC 2.3.1.29, 2.3.1.37
   Acetyl-CoA + Glycine ⇌ L-2-amino-3-oxobutanoic acid + Coenzyme A  (cytosol)
   Genes: g.209992.CDS.4203

17. L-threonine dehydrogenase, EC 1.1.1.103
   Nicotinamide adenine dinucleotide + L-threonine → L-2-amino-3-oxobutanoic acid + proton + Nicotinamide adenine dinucleotide - reduced  (cytosol)
   Genes: g.209992.CDS.4358 or g.209992.CDS.4358

18. L-Threonine Deaminase, EC 4.3.1.19
   L-threonine → 2-Oxobutanoate + Ammonium  (cytosol)
   Genes: (g.209992.CDS.2579 or g.209992.CDS.5069) or g.209992.CDS.4648 or g.209992.CDS.1931 or g.209992.CDS.2057

19. 3-Phospho-D-glycerateNAD+ 2-oxidoreductase
   3-Phospho-D-glycerate + Nicotinamide adenine dinucleotide ⇌ 3-phosphonatooxypyruvate(3-) + proton + Nicotinamide adenine dinucleotide - reduced  (cytosol)
   Genes: g.209992.CDS.93 or g.209992.CDS.219 or g.209992.CDS.355 or g.209992.CDS.3083

20. Phosphoserine Transaminase, EC 2.6.1.52
   3-phosphonatooxypyruvate(3-) + L-glutamate(1-) → 2-Oxoglutarate + O-Phospho-L-serine  (cytosol)
   Genes: g.209992.CDS.1469

21. Phosphoserine Phosphatase (L-Serine), EC 3.1.3.3
   Water + O-Phospho-L-serine → hydrogenphosphate + L-serine  (cytosol)
   Genes: g.209992.CDS.48 or g.209992.CDS.233

22. L-Serine hydro-lyase (adding homocysteine)
   Hydrogen sulfide + L-serine → L-cysteine + Water  (cytosol)
   Genes: g.209992.CDS.3586

23. glycine hydroxymethyltransferase
   L-serine + 5,6,7,8-Tetrahydrofolate → Glycine + Water + 5,10-Methylenetetrahydrofolate  (cytosol)
   Genes: g.209992.CDS.3175

24. serine-pyruvate aminotransferase, EC 2.6.1.51
   pyruvate + L-serine ⇌ L-alanine + 3-hydroxypyruvate  (cytosol)
   Genes: g.209992.CDS.1201 and g.209992.CDS.1201

25. d_Serine deaminase, EC 4.3.1.18
   D-serine → Ammonium + pyruvate  (cytosol)
   Genes: g.209992.CDS.4565

Genes: g.209992.CDS.1287, g.209992.CDS.3032, g.209992.CDS.2539, g.209992.CDS.1959, g.209992.CDS.4898, g.209992.CDS.349, g.209992.CDS.4980, g.209992.CDS.4319, g.209992.CDS.339, g.209992.CDS.671, g.209992.CDS.1912, g.209992.CDS.4894, g.209992.CDS.2039, g.209992.CDS.1716, g.209992.CDS.4716, g.209992.CDS.2860, g.209992.CDS.4814, g.209992.CDS.3586, g.209992.CDS.3087, g.209992.CDS.3436, g.209992.CDS.3806, g.209992.CDS.2272, g.209992.CDS.3175, g.209992.CDS.4203, g.209992.CDS.747, g.209992.CDS.93, g.209992.CDS.219, g.209992.CDS.355, g.209992.CDS.3083, g.209992.CDS.1469, g.209992.CDS.48, g.209992.CDS.233, g.209992.CDS.4565, g.209992.CDS.1201, g.209992.CDS.1592, g.209992.CDS.4358, g.209992.CDS.2579, g.209992.CDS.5069, g.209992.CDS.4648, g.209992.CDS.1931, g.209992.CDS.2057, g.209992.CDS.91

Subsystem: Glycine, serine, alanine, and threonine metabolism